Pathway: Cysteine and methionine metabolism - Enterobacter hormaechei subsp. xiangfangensis 34399
KEGG pathway eclx00270
Organism: Enterobacter hormaechei subsp. xiangfangensis 34399 (Prokaryotes > Bacteria > Enterobacteria > Enterobacter)
Genes are placed on KEGG's reference pathway by orthology. The organism may not use every step.
Class: Metabolism > Amino acid metabolism

Cysteine and methionine are sulfur-containing amino acids. Cysteine is synthesized from serine through different pathways in different organism groups. In bacteria and plants, cysteine is converted from serine (via acetylserine) by transfer of hydrogen sulfide. In animals, methionine-derived homocysteine is used as sulfur source and its condensation product with serine (cystathionine) is converted to cysteine. Cysteine is metabolized to pyruvate in multiple routes. Methionine is an essential amino acid, which animals cannot synthesize. In bacteria and plants, methionine is synthesized from aspartate. S-Adenosylmethionine (SAM), synthesized from methionine and ATP, is a methyl group donor in many important transfer reactions including DNA methylation for regulation of gene expression. SAM may also be used to regenerate methionine in the methionine salvage pathway.

Methionine salvage pathway (module M00034, complete in this genome)
1. L-Methionine => S-Adenosyl-L-methionine. Orthophosphate + Diphosphate + S-Adenosyl-L-methionine <=> ATP + L-Methionine + H2O (R00177, EC 2.5.1.6). Catalysed by S-adenosylmethionine synthetase: LI66_18720.
2. S-Adenosyl-L-methionine => S-Adenosylmethioninamine. S-Adenosyl-L-methionine + H+ <=> S-Adenosylmethioninamine + CO2 (R00178, EC 4.1.1.50). Catalysed by S-adenosylmethionine decarboxylase: LI66_03840.
3. S-Adenosylmethioninamine => 5'-Methylthioadenosine. S-Adenosylmethioninamine + Putrescine <=> 5'-Methylthioadenosine + Spermidine (R01920, EC 2.5.1.16). Catalysed by spermidine synthase: LI66_03845.
4. 5'-Methylthioadenosine => 5-Methylthio-D-ribose. 5'-Methylthioadenosine + H2O <=> Adenine + 5-Methylthio-D-ribose (R01401, EC 3.2.2.9). Catalysed by adenosylhomocysteine nucleosidase: LI66_04030.
5. 5-Methylthio-D-ribose => S-Methyl-5-thio-D-ribose 1-phosphate. ATP + 5-Methylthio-D-ribose <=> ADP + S-Methyl-5-thio-D-ribose 1-phosphate (R04143, EC 2.7.1.100). Catalysed by 5-methylthioribose kinase: LI66_05745.
- Alternative to steps 4-5: 5'-Methylthioadenosine => S-Methyl-5-thio-D-ribose 1-phosphate. 5'-Methylthioadenosine + Orthophosphate <=> Adenine + S-Methyl-5-thio-D-ribose 1-phosphate (R01402, EC 2.4.2.28). Catalysed by purine-nucleoside/S-methyl-5'-thioadenosine phosphorylase / adenosine deaminase: LI66_16550.
6. S-Methyl-5-thio-D-ribose 1-phosphate <=> S-Methyl-5-thio-D-ribulose 1-phosphate (R04420, EC 5.3.1.23). Catalysed by methylthioribose-1-phosphate isomerase: LI66_05750.
7. S-Methyl-5-thio-D-ribulose 1-phosphate => 2,3-Diketo-5-methylthiopentyl-1-phosphate. S-Methyl-5-thio-D-ribulose 1-phosphate <=> 2,3-Diketo-5-methylthiopentyl-1-phosphate + H2O (R07392, EC 4.2.1.109). Catalysed by methylthioribulose-1-phosphate dehydratase: LI66_05770.
8. 2,3-Diketo-5-methylthiopentyl-1-phosphate => 2-Hydroxy-3-keto-5-methylthiopentenyl-1-phosphate. Reaction R07393. No gene is listed for this step.
9. 2-Hydroxy-3-keto-5-methylthiopentenyl-1-phosphate => 1,2-Dihydroxy-5-(methylthio)pent-1-en-3-one. Reaction R07394. No gene is listed for this step.
- Alternative to steps 8-9: 2,3-Diketo-5-methylthiopentyl-1-phosphate => 1,2-Dihydroxy-5-(methylthio)pent-1-en-3-one. 2,3-Diketo-5-methylthiopentyl-1-phosphate + H2O <=> 1,2-Dihydroxy-5-(methylthio)pent-1-en-3-one + Orthophosphate (R07395, EC 3.1.3.77). Catalysed by enolase-phosphatase E1: LI66_05765.
10. 1,2-Dihydroxy-5-(methylthio)pent-1-en-3-one => 4-Methylthio-2-oxobutanoic acid. 1,2-Dihydroxy-5-(methylthio)pent-1-en-3-one + Oxygen <=> 4-Methylthio-2-oxobutanoic acid + Formate (R07364, EC 1.13.11.54). Catalysed by 1,2-dihydroxy-3-keto-5-methylthiopentene dioxygenase: LI66_05760.
11. 4-Methylthio-2-oxobutanoic acid => L-Methionine. 4-Methylthio-2-oxobutanoic acid + L-Glutamate <=> L-Methionine + 2-Oxoglutarate (R07396, EC 2.6.1.57). Catalysed by aromatic-amino-acid transaminase: LI66_01585.

Methionine biosynthesis, aspartate => homoserine => methionine (module M00017, complete in this genome)
1. L-Aspartate => 4-Phospho-L-aspartate. ATP + L-Aspartate <=> ADP + 4-Phospho-L-aspartate (R00480, EC 2.7.2.4). Catalysed by aspartate kinase: LI66_01445; bifunctional aspartokinase / homoserine dehydrogenase 1: thrA (LI66_03345); bifunctional aspartokinase / homoserine dehydrogenase 2: metL (LI66_22195).
2. 4-Phospho-L-aspartate => L-Aspartate 4-semialdehyde. L-Aspartate 4-semialdehyde + Orthophosphate + NADP+ <=> 4-Phospho-L-aspartate + NADPH + H+ (R02291, EC 1.2.1.11). Catalysed by aspartate-semialdehyde dehydrogenase: LI66_21110.
3. L-Aspartate 4-semialdehyde <=> L-Homoserine. L-Homoserine + NAD+ <=> L-Aspartate 4-semialdehyde + NADH + H+ (R01773, EC 1.1.1.3). Catalysed by bifunctional aspartokinase / homoserine dehydrogenase 1: thrA; bifunctional aspartokinase / homoserine dehydrogenase 2: metL. Alternatively: L-Homoserine + NADP+ <=> L-Aspartate 4-semialdehyde + NADPH + H+ (R01775, EC 1.1.1.3). Catalysed by bifunctional aspartokinase / homoserine dehydrogenase 1: thrA; bifunctional aspartokinase / homoserine dehydrogenase 2: metL.
4. L-Homoserine <=> O-Succinyl-L-homoserine. Succinyl-CoA + L-Homoserine <=> CoA + O-Succinyl-L-homoserine (R01777, EC 2.3.1.46). Catalysed by homoserine O-succinyltransferase/O-acetyltransferase: LI66_01385.
5. O-Succinyl-L-homoserine => L-Cystathionine. O-Succinyl-L-homoserine + L-Cysteine <=> L-Cystathionine + Succinate (R03260, EC 2.5.1.48). Catalysed by cystathionine gamma-synthase: LI66_22200.
6. From the product of step 3: L-Homoserine => O-Phospho-L-homoserine. ATP + L-Homoserine <=> ADP + O-Phospho-L-homoserine (R01771, EC 2.7.1.39). Catalysed by homoserine kinase: LI66_03350.
7. O-Phospho-L-homoserine => L-Cystathionine. Reaction R13363. No gene is listed for this step.
8. L-Cystathionine => L-Homocysteine. L-Cystathionine + H2O <=> L-Homocysteine + Ammonia + Pyruvate (R01286, EC 4.4.1.13). Catalysed by cysteine-S-conjugate beta-lyase: LI66_18995; cysteine-S-conjugate beta-lyase: LI66_09740, LI66_19780.
9. L-Homocysteine => L-Methionine. 5-Methyltetrahydrofolate + L-Homocysteine <=> Tetrahydrofolate + L-Methionine (R00946, EC 2.1.1.13). Catalysed by 5-methyltetrahydrofolate--homocysteine methyltransferase: metH (LI66_01410). Alternatively: 5-Methyltetrahydropteroyltri-L-glutamate + L-Homocysteine <=> Tetrahydropteroyltri-L-glutamate + L-Methionine (R04405, EC 2.1.1.14). Catalysed by 5-methyltetrahydropteroyltriglutamate--homocysteine methyltransferase: LI66_01020, LI66_10385.

Cysteine biosynthesis, serine => cysteine (module M00021, complete in this genome)
1. L-Serine <=> O-Acetyl-L-serine. L-Serine + Acetyl-CoA <=> O-Acetyl-L-serine + CoA (R00586, EC 2.3.1.30). Catalysed by serine O-acetyltransferase: cysE (LI66_00790).
2. O-Acetyl-L-serine + Hydrogen sulfide => L-Cysteine. O-Acetyl-L-serine + Hydrogen sulfide <=> L-Cysteine + Acetate (R00897, EC 2.5.1.47). Catalysed by cysteine synthase: LI66_15795.

Cysteine biosynthesis, homocysteine + serine => cysteine (module M00338, complete in this genome)
1. L-Serine + L-Homocysteine => L-Cystathionine. L-Serine + L-Homocysteine <=> L-Cystathionine + H2O (R01290, EC 4.2.1.22). Catalysed by cystathionine beta-synthase: LI66_09405.
2. L-Cystathionine <=> L-Cysteine. L-Cystathionine + H2O <=> L-Cysteine + Ammonia + 2-Oxobutanoate (R01001, EC 4.4.1.1). Catalysed by cystathionine gamma-lyase: LI66_09400.

Cysteine biosynthesis, methionine => cysteine (module M00609, partly present)
1. L-Methionine => S-Adenosyl-L-methionine. Reaction R00177 (LI66_18720), as in step 1 of module M00034.
2. S-Adenosyl-L-methionine => S-Adenosyl-L-homocysteine. Reaction R10404. No gene is listed for this step.
3. S-Adenosyl-L-homocysteine => S-Ribosyl-L-homocysteine. S-Adenosyl-L-homocysteine + H2O <=> S-Ribosyl-L-homocysteine + Adenine (R00194, EC 3.2.2.9). Catalysed by adenosylhomocysteine nucleosidase: LI66_04030.
4. S-Ribosyl-L-homocysteine => L-Homocysteine. S-Ribosyl-L-homocysteine <=> (S)-4,5-Dihydroxypentane-2,3-dione + L-Homocysteine (R01291, EC 4.4.1.21). Catalysed by S-ribosylhomocysteine lyase: LI66_17495.
5. L-Homocysteine => L-Cystathionine. Reaction R10305. No gene is listed for this step.
6. L-Cystathionine <=> L-Cysteine. Reaction R01001 (LI66_09400), as in step 2 of module M00338.

Further reactions
- S-Adenosyl-L-methionine => S-Adenosyl-L-homocysteine. S-Adenosyl-L-methionine + DNA cytosine <=> S-Adenosyl-L-homocysteine + 5-Methylcytosine in DNA (R04858, EC 2.1.1.37). Catalysed by DNA (cytosine-5)-methyltransferase 1: LI66_14175.
- 1,2-Dihydroxy-5-(methylthio)pent-1-en-3-one => 3-(Methylthio)propanoate. 1,2-Dihydroxy-5-(methylthio)pent-1-en-3-one + Oxygen <=> 3-(Methylthio)propanoate + Formate + CO (R07363, EC 1.13.11.53). Catalysed by 1,2-dihydroxy-3-keto-5-methylthiopentene dioxygenase: LI66_05760.
- L-Homocysteine => L-Methionine. S-Methyl-L-methionine + L-Homocysteine <=> 2 L-Methionine (R11063, EC 2.1.1.10). Catalysed by homocysteine S-methyltransferase: LI66_04505.
- L-Homoserine => O-Acetyl-L-homoserine. Acetyl-CoA + L-Homoserine <=> CoA + O-Acetyl-L-homoserine (R01776, EC 2.3.1.31). Catalysed by homoserine O-succinyltransferase/O-acetyltransferase: LI66_01385.
- O-Acetyl-L-homoserine => L-Homocysteine. O-Acetyl-L-homoserine + Thiosulfate + Thioredoxin + H+ <=> L-Homocysteine + Sulfite + Thioredoxin disulfide + Acetate (R02026). Catalysed by cystathionine gamma-synthase: LI66_22200.
- O-Acetyl-L-homoserine => L-Cystathionine. O-Acetyl-L-homoserine + L-Cysteine <=> L-Cystathionine + Acetate (R03217, EC 2.5.1.48). Catalysed by cystathionine gamma-synthase: LI66_22200.
- O-Succinyl-L-homoserine => 2-Oxobutanoate. O-Succinyl-L-homoserine + H2O <=> 2-Oxobutanoate + Succinate + Ammonia (R00999, EC 2.5.1.48). Catalysed by cystathionine gamma-synthase: LI66_22200.
- 2-Oxobutanoate <=> (S)-2-Aminobutanoate. (S)-2-Aminobutanoate + 2-Oxoglutarate <=> 2-Oxobutanoate + L-Glutamate (R10991, EC 2.6.1.42). Catalysed by branched-chain amino acid aminotransferase: LI66_22050.
- (S)-2-Aminobutanoate => gamma-L-Glutamyl-L-2-aminobutyrate. ATP + L-Glutamate + (S)-2-Aminobutanoate <=> ADP + Orthophosphate + gamma-L-Glutamyl-L-2-aminobutyrate (R10993, EC 6.3.2.2). Catalysed by glutamate---cysteine ligase: LI66_17500.
- O-Succinyl-L-homoserine => L-Homocysteine. O-Succinyl-L-homoserine + Hydrogen sulfide <=> L-Homocysteine + Succinate (R01288, EC 2.5.1.48). Catalysed by cystathionine gamma-synthase: LI66_22200.
- L-Cysteine <=> Pyruvate. L-Cysteine + H2O <=> Hydrogen sulfide + Pyruvate + Ammonia (R00782, EC 4.4.1.1, 4.4.1.13, 4.4.1.28). Catalysed by cystathionine gamma-lyase: LI66_09400; cysteine-S-conjugate beta-lyase: LI66_18995; cysteine-S-conjugate beta-lyase: LI66_09740, LI66_19780; L-cysteine desulfidase: LI66_04975.
- 3-Sulfino-L-alanine => 3-Sulfinylpyruvate. 3-Sulfino-L-alanine + 2-Oxoglutarate <=> 3-Sulfinylpyruvate + L-Glutamate (R02619, EC 2.6.1.1). Catalysed by aspartate aminotransferase: LI66_07605.
- Mercaptopyruvate => Pyruvate. Mercaptopyruvate + Thioredoxin <=> Hydrogen sulfide + Pyruvate + Thioredoxin disulfide (R03105, EC 2.8.1.2). Catalysed by thiosulfate/3-mercaptopyruvate sulfurtransferase: sseA (LI66_16235).
- L-Cysteine <=> Mercaptopyruvate. L-Cysteine + 2-Oxoglutarate <=> Mercaptopyruvate + Glutamate (R00896, EC 2.6.1.1). Catalysed by aspartate aminotransferase: LI66_07605.
- L-Cysteate <=> 3-Sulfopyruvate. L-Cysteate + 2-Oxoglutarate <=> 3-Sulfopyruvate + L-Glutamate (R02433, EC 2.6.1.1). Catalysed by aspartate aminotransferase: LI66_07605.
- L-Cysteine <=> D-Cysteine (R00903, EC 5.1.1.10). Catalysed by amino-acid racemase: LI66_18225.
- D-Cysteine => Pyruvate. D-Cysteine + H2O <=> Hydrogen sulfide + Ammonia + Pyruvate (R01874, EC 4.4.1.15). Catalysed by D-cysteine desulfhydrase: LI66_14010.
- L-Cystine => Thiocysteine. L-Cystine + H2O <=> Pyruvate + Ammonia + Thiocysteine (R02408, EC 4.4.1.1, 4.4.1.13). Catalysed by cystathionine gamma-lyase: LI66_09400; cysteine-S-conjugate beta-lyase: LI66_18995; cysteine-S-conjugate beta-lyase: LI66_09740, LI66_19780.
- L-Serine => Dehydroalanine. L-Serine <=> Dehydroalanine + H2O (R00590, EC 4.3.1.17). Catalysed by L-serine dehydratase: LI66_13065, LI66_18025.
- O-Phospho-L-serine <=> 3-Phosphonooxypyruvate. O-Phospho-L-serine + 2-Oxoglutarate <=> 3-Phosphonooxypyruvate + L-Glutamate (R04173, EC 2.6.1.52). Catalysed by phosphoserine aminotransferase: LI66_07505.
- 3-Phosphonooxypyruvate <=> 3-Phospho-D-glycerate. 3-Phospho-D-glycerate + NAD+ <=> 3-Phosphonooxypyruvate + NADH + H+ (R01513, EC 1.1.1.95). Catalysed by D-3-phosphoglycerate dehydrogenase / 2-oxoglutarate reductase: LI66_18580.
- O-Phospho-L-serine => L-Cysteine. O-Phospho-L-serine + Hydrogen sulfide <=> L-Cysteine + Orthophosphate (R07274, EC 2.5.1.47). Catalysed by cysteine synthase: LI66_15795.
- O-Acetyl-L-serine => S-Sulfo-L-cysteine. O-Acetyl-L-serine + Thiosulfate <=> S-Sulfo-L-cysteine + Acetate (R03132, EC 2.5.1.144). Catalysed by S-sulfo-L-cysteine synthase (O-acetyl-L-serine-dependent): cysM (LI66_15820).
- L-Methionine S-oxide => L-Methionine. L-Methionine + Thioredoxin disulfide + H2O <=> L-Methionine S-oxide + Thioredoxin (R02025, EC 1.8.4.14). Catalysed by L-methionine (R)-S-oxide reductase: LI66_13165.
- (2R)-3-Sulfolactate <=> 3-Sulfopyruvate. (2R)-3-Sulfolactate + NAD+ <=> 3-Sulfopyruvate + NADH + H+ (R07136, EC 1.1.1.37). Catalysed by malate dehydrogenase: LI66_20245.

Modules complete in this genome
- Cysteine biosynthesis, serine => cysteine (M00021)
- Methionine salvage pathway (M00034)
- Cysteine biosynthesis, homocysteine + serine => cysteine (M00338)
- Methionine biosynthesis, aspartate => homoserine => methionine (M00017)
